L_lactis_NZ9000 (DriesClose/Validation-PaRMMoSaHN): purine deoxyribonucleosides degradation I
Organism: an organism or community that the file does not name
13 reactions and 3 genes.

- H2O + H+ + Adenosine => NH3 + Inosine in the cytosol. Adenosine aminohydrolase (EC 3.5.4.4), encoded by KDHFCO_01595.
- Phosphate + Inosine <=> Ribose 1-phosphate + HYXN in the cytosol. inosine:phosphate alpha-D-ribosyltransferase (EC 2.4.2.1), encoded by KDHFCO_08290.
- Phosphate + Deoxyinosine <=> HYXN + deoxyribose-1-phosphate in the cytosol. Deoxyinosine:orthophosphate ribosyltransferase (EC 2.4.2.2, 2.4.2.4), encoded by KDHFCO_05560 or KDHFCO_08290.
- Phosphate + Deoxyguanosine <=> Guanine + deoxyribose-1-phosphate in the cytosol. Deoxyguanosine:orthophosphate ribosyltransferase (EC 2.4.2.2, 2.4.2.4), encoded by KDHFCO_05560 or KDHFCO_08290.
- Phosphate + Guanosine <=> Ribose 1-phosphate + Guanine in the cytosol. guanosine:phosphate alpha-D-ribosyltransferase (EC 2.4.2.1), encoded by KDHFCO_08290.
- Phosphate + Adenosine <=> Adenine + Ribose 1-phosphate in the cytosol. Adenosine:phosphate alpha-D-ribosyltransferase (EC 2.4.2.1), encoded by KDHFCO_08290.
- Phosphate + Deoxyadenosine <=> Adenine + deoxyribose-1-phosphate in the cytosol. Deoxyadenosine:orthophosphate ribosyltransferase (EC 2.4.2.1), encoded by KDHFCO_08290.
- Phosphate + Deoxyuridine <=> Uracil + deoxyribose-1-phosphate in the cytosol. deoxyuridine:orthophosphate 2-deoxy-D-ribosyltransferase (EC 2.4.2.2, 2.4.2.4), encoded by KDHFCO_05560 or KDHFCO_08290.
- Phosphate + Nebularine <=> Ribose 1-phosphate + Purine in the cytosol. purine-nucleoside:phosphate ribosyltransferase (EC 2.4.2.1), encoded by KDHFCO_08290.
- Phosphate + N-Ribosylnicotinamide => H+ + Ribose 1-phosphate + Nicotinamide in the cytosol. N-Ribosylnicotinamide:orthophosphate ribosyltransferase (EC 2.4.2.1), encoded by KDHFCO_08290.
- Phosphate + Nicotinate D-ribonucleoside => H+ + Ribose 1-phosphate + Niacin in the cytosol. Nicotinate D-ribonucleoside:orthophosphate ribosyltransferase (EC 2.4.2.1), encoded by KDHFCO_08290.
- Phosphate + Xanthosine => Ribose 1-phosphate + XAN in the cytosol. Xanthosine:orthophosphate ribosyltransferase (EC 2.4.2.1), encoded by KDHFCO_08290.
- H2O + H+ + Deoxyadenosine => NH3 + Deoxyinosine in the cytosol. Deoxyadenosine aminohydrolase (EC 3.5.4.4), encoded by KDHFCO_01595.

Genes: KDHFCO_01595, KDHFCO_08290, KDHFCO_05560